One subsystem of 17485 (SBRG/Pseudomonas_putida_GEMs), a genome-scale metabolic model of an organism or community that the file does not name: 140 reactions and 14 genes.
The model file names no subsystems; reactions are grouped by the subsystem or pathway that their identifiers have in BiGG, VMH, KEGG or MetaCyc, so a group may be only a fragment of its pathway.

reaction | equation | compartment | EC | gene rule | PMID
acyl CoA dehydrogenase acyl CoA dehydrogenase oleicyl CoA C181d9 | Flavin adenine dinucleotide oxidized + Octadecenoyl-CoA (n-C18:1CoA) <=> Flavin adenine dinucleotide reduced + Trans cis octadeca 2 9 dienoyl CoA | cytosol | 1.3.99.2 | PP_1893 | -
3 hydroxyacyl CoA dehydratase 3 hydroxy 9Z octadecenyl CoA | S 3 hydroxy 9Z octadecenyl CoA <=> H2O + Trans cis octadeca 2 9 dienoyl CoA | cytosol | 4.2.1.17 | PP_2136 or PP_2217 | -
3 hydroxyacyl CoA dehydratase 3 hydroxy 11Z octadecenyl CoA | 3 hydroxy 11Z octadecenyl CoA <=> H2O + Trans cis octadeca 2 11 dienoyl CoA | cytosol | 4.2.1.17 | PP_2136 or PP_2217 | -
acyl CoA dehydrogenase vaccenyl CoA | Flavin adenine dinucleotide oxidized + Vaccenyl coenzyme A <=> Flavin adenine dinucleotide reduced + Trans cis octadeca 2 11 dienoyl CoA | cytosol | 1.3.99.2 | PP_1893 | -
3 hydroxyacyl CoA dehydratase 3 hydroxy 9Z hexadecenyl CoA | S 3 hydroxy 9Z hexadecenyl CoA <=> H2O + (E)-hexadec-2-enoyl-CoA | cytosol | 4.2.1.17 | PP_2136 or PP_2217 | -
acyl CoA dehydrogenase cis hexadec 9 enoyl CoA | Flavin adenine dinucleotide oxidized + Hexadecenoyl-CoA (n-C16:1CoA) <=> Flavin adenine dinucleotide reduced + (E)-hexadec-2-enoyl-CoA | cytosol | 1.3.99.2 | PP_1893 | -
3 hydroxyacyl CoA dehydratase 3 hydroxy 7Z tetradecenyl CoA | S 3 hydroxy 7Z tetradecenyl CoA <=> H2O + Trans cis tetradeca 2 7 dienoyl CoA | cytosol | 4.2.1.17 | PP_2136 or PP_2217 | -
acyl CoA dehydrogenase cis tetradec 7 enoyl CoA | Flavin adenine dinucleotide oxidized + Tetradecenoyl-CoA (n-C14:1CoA) <=> Flavin adenine dinucleotide reduced + Trans cis tetradeca 2 7 dienoyl CoA | cytosol | 1.3.99.2 | PP_1893 | -
3 hydroxyacyl CoA dehydratase 3 hydroxy 5Z dodedecenyl CoA | S 3 hydroxy 5Z dodedecenyl CoA <=> Trans cis dodedeca 2 5 dienoyl CoA + H2O | cytosol | 4.2.1.17 | PP_2136 or PP_2217 | -
acyl CoA dehydrogenase cis dodedec 5 enoyl CoA C121d5 | Cis dodedec 5 enoyl CoA + Flavin adenine dinucleotide oxidized <=> Trans cis dodedeca 2 5 dienoyl CoA + Flavin adenine dinucleotide reduced | cytosol | 1.3.99.2 | PP_1893 | -
3 hydroxyacyl CoA dehydratase 3 hydroxy 7Z hexadecenyl CoA | S 3 hydroxy 7Z hexadecenyl CoA <=> H2O + Trans cis hexadeca 2 7 dienoyl CoA | cytosol | 4.2.1.17 | PP_2136 or PP_2217 | -
acyl CoA dehydrogenase cis hexadec 7 enoyl CoA | Flavin adenine dinucleotide oxidized + Cis hexadec 7 enoyl CoA <=> Flavin adenine dinucleotide reduced + Trans cis hexadeca 2 7 dienoyl CoA | cytosol | 1.3.99.2 | PP_1893 | -
3 hydroxyacyl CoA dehydratase 3 hydroxy 5Z tetradecenyl CoA | 3-hydroxy-(5Z)-dodecenoyl-CoA <=> H2O + Trans cis tetradeca 2 5 dienoyl CoA | cytosol | 4.2.1.17 | PP_2136 or PP_2217 | -
acyl CoA dehydrogenase cis tetradec 5 enoyl CoA | Flavin adenine dinucleotide oxidized + Cis tetradec 5 enoyl CoATetradecenoyl CoA n C141d5CoA <=> Flavin adenine dinucleotide reduced + Trans cis tetradeca 2 5 dienoyl CoA | cytosol | 1.3.99.2 | PP_1893 | -
3 hydroxyacyl CoA dehydratase 3 hydroxy 6Z octadecenyl CoA | S 3 hydroxy 6Z octadecenyl CoA <=> H2O + Trans cis octadeca 2 6 dienoyl CoA | cytosol | 4.2.1.17 | PP_2136 or PP_2217 | -
acyl CoA dehydrogenase petroselenyl CoA | Flavin adenine dinucleotide oxidized + Petroselenic coenzyme A <=> Flavin adenine dinucleotide reduced + Trans cis octadeca 2 6 dienoyl CoA | cytosol | 1.3.99.2 | PP_1893 | -
3 hydroxyacyl CoA dehydratase 3 hydroxy 4Z hexadecenyl CoA | S 3 hydroxy 4Z hexadecenyl CoA <=> H2O + Trans cis hexadeca 2 4 dienoyl CoA | cytosol | 4.2.1.17 | PP_2136 or PP_2217 | -
acyl CoA dehydrogenase cis hexadec 4 enoyl CoA | Flavin adenine dinucleotide oxidized + Cis hexadec 4 enoyl CoA <=> Flavin adenine dinucleotide reduced + Trans cis hexadeca 2 4 dienoyl CoA | cytosol | 1.3.99.2 | PP_1893 | -
3 hydroxyacyl CoA dehydratase 3 hydroxy 9Z 12Z octadec dienyl CoA | S 3 hydroxy 9Z 12Z octadecedienyl CoA <=> H2O + Trans cis cis octadeca 2 9 12 trienoyl CoA | cytosol | 4.2.1.17 | PP_2136 or PP_2217 | -
acyl CoA dehydrogenase linoleic coenzyme A | Flavin adenine dinucleotide oxidized + Linoleic coenzyme A <=> Flavin adenine dinucleotide reduced + Trans cis cis octadeca 2 9 12 trienoyl CoA | cytosol | 1.3.99.2 | PP_1893 | -
3 hydroxyacyl CoA dehydratase 3 hydroxy 7Z 10Z hexadec dienyl CoA | 3-hydroxy-(7Z,10Z)-hexadecadienoyl-CoA <=> H2O + Trans cis cis hexadeca 2 7 10 trienoyl CoA | cytosol | 4.2.1.17 | PP_2136 or PP_2217 | -
acyl CoA dehydrogenase cis cis hexadec 7 10 dienoyl CoA | Flavin adenine dinucleotide oxidized + Cis cis hexadec 7 10 dienoyl CoA <=> Flavin adenine dinucleotide reduced + Trans cis cis hexadeca 2 7 10 trienoyl CoA | cytosol | 1.3.99.2 | PP_1893 | -
3 hydroxyacyl CoA dehydratase 3 hydroxy 5Z 8Z tetradec dienyl CoA | S 3 hydroxy 5Z 8Z tetradecedienyl CoA <=> H2O + Trans cis cis tetradec 2 5 8 trienoyl CoA | cytosol | 4.2.1.17 | PP_2136 or PP_2217 | -
acyl CoA dehydrogenase cis cis tetradec 5 8 dienoyl CoA | Flavin adenine dinucleotide oxidized + Cis cis tetradec 5 8 dienoyl CoA <=> Flavin adenine dinucleotide reduced + Trans cis cis tetradec 2 5 8 trienoyl CoA | cytosol | 1.3.99.2 | PP_1893 | -
3 hydroxyacyl CoA dehydratase 3 hydroxy 6Z dodedecenyl CoA | S 3 hydroxy 6Z dodedecenyl CoA <=> Trans cis dodedec 2 6 dienoyl CoA + H2O | cytosol | 4.2.1.17 | PP_2136 or PP_2217 | -
3 hydroxyacyl CoA dehydratase 3 hydroxy 4Z decenyl CoA | 3 Hydroxy 4Z decenoyl CoA <=> 2 trans 4 cis decadienoyl CoA + H2O | cytosol | 4.2.1.17 | PP_2136 or PP_2217 | -
2 4 dienoyl CoA reductase | 2 trans 4 cis decadienoyl CoA + H+ + Nicotinamide adenine dinucleotide phosphate - reduced => Trans-Dec-2-enoyl-CoA + Nicotinamide adenine dinucleotide phosphate | cytosol | 1.3.1.34 | PP_2008 | -
acyl CoA dehydrogenase 4 cis decenoyl CoA | 4 cis decenoyl CoA + Flavin adenine dinucleotide oxidized <=> 2 trans 4 cis decadienoyl CoA + Flavin adenine dinucleotide reduced | cytosol | 1.3.99.2 | PP_1893 | -
fatty acid CoA ligase dodecanoate | ATP + Coenzyme A + Dodecanoate (n-C12:0) => AMP + Dodecanoyl-CoA (n-C12:0CoA) + Diphosphate | cytosol | 6.2.1.3 | PP_4549 or PP_4550 | -
fatty acid CoA ligase tetradecenoate | ATP + Coenzyme A + Tetradecenoate (n-C14:1) => AMP + Diphosphate + Tetradecenoyl-CoA (n-C14:1CoA) | cytosol | 6.2.1.3 | PP_4549 or PP_4550 or 31800_02050 or 31800_02128 | -
fatty acid CoA ligase octadecenoate transport via vectoral Co A coupling | ATP [cytosol] + Coenzyme A [cytosol] + H+ [compartment p] + Vaccenic acid [compartment p] => AMP [cytosol] + H+ [cytosol] + Diphosphate [cytosol] + Vaccenyl coenzyme A [cytosol] | several | 6.2.1.3 | PP_4549 or PP_4550 or PP_2213 | -
fatty acid CoA thioesterase vaccenic acic | H2O + Vaccenyl coenzyme A => Coenzyme A + H+ + Vaccenic acid | cytosol | - | PP_4762 | -
fatty acid CoA ligase petroselenic acid transport via vectoral Co A coupling | ATP [cytosol] + Coenzyme A [cytosol] + H+ [compartment p] + Petroselaidic acid [compartment p] => AMP [cytosol] + H+ [cytosol] + Diphosphate [cytosol] + Petroselenic coenzyme A [cytosol] | several | 6.2.1.3 | PP_4549 or PP_4550 or PP_2213 | -
fatty acid CoA ligase linoleic acid transport via vectoral Co A coupling | ATP [cytosol] + Coenzyme A [cytosol] + H+ [compartment p] + Linoleic acid (all cis C18:2) n-6 [compartment p] => AMP [cytosol] + H+ [cytosol] + Linoleic coenzyme A [cytosol] + Diphosphate [cytosol] | several | 6.2.1.3 | PP_4549 or PP_4550 or PP_2213 | -
fatty acid CoA thioesterase linoleic acid | H2O + Linoleic coenzyme A => Coenzyme A + H+ + Linoleic acid (all cis C18:2) n-6 | cytosol | 3.1.2, 3.1.2.2 | PP_4762 | -
fatty acid CoA ligase hexanoate | ATP + Coenzyme A + Hexanoate (n-C6:0) => AMP + Hexanoyl-CoA (n-C6:0CoA) + Diphosphate | cytosol | 6.2.1.3 | PP_4549 or PP_4550 | -
fatty acid CoA ligase heptanoate transport via vectoral Co A coupling | ATP [cytosol] + Coenzyme A [cytosol] + H+ [compartment p] + Heptanoate [compartment p] => AMP [cytosol] + H+ [cytosol] + Heptanoyl-COA [cytosol] + Diphosphate [cytosol] | several | 6.2.1.3 | PP_2213 or PP_4549 or PP_4550 | -
acyl CoA dehydrogenase heptanoyl CoA | Flavin adenine dinucleotide oxidized + Heptanoyl-COA <=> Flavin adenine dinucleotide reduced + Hep 2 enoyl CoA | cytosol | 1.3.99.2 | PP_1893 | -
3 hydroxyacyl CoA dehydratase 3 hydroxyheptanoyl CoA | H2O + Hep 2 enoyl CoA <=> 3 Hydroxyheptanoyl CoA | cytosol | 4.2.1.17 | PP_2136 or PP_2217 | -
3 hydroxyacyl CoA dehydrogenase 3 oxoheptaryl CoA | 3 Hydroxyheptanoyl CoA + Nicotinamide adenine dinucleotide => 3 oxoheptanoyl CoA + H+ + Nicotinamide adenine dinucleotide - reduced | cytosol | 1.1.1.35 | PP_2136 or PP_2214 | -
acetyl CoA C acyltransferase 3 oxoheptaryl CoA | 3 oxoheptanoyl CoA + Coenzyme A => Acetyl-CoA + Pentanoyl-CoA | cytosol | 2.3.1.16 | PP_2137 | -
fatty acid CoA thioesterase pentanoate | H2O + Pentanoyl-CoA => Coenzyme A + H+ + Pentanoate | cytosol | - | PP_4762 | -
fatty acid CoA ligase pentanoate | ATP + Coenzyme A + Pentanoate => AMP + Diphosphate + Pentanoyl-CoA | cytosol | 6.2.1.3 | PP_4549 or PP_4550 | -
fatty acid CoA thioesterase heptanoate | H2O + Heptanoyl-COA => Coenzyme A + H+ + Heptanoate | cytosol | - | PP_4762 | -
fatty acid CoA ligase heptanoate | ATP + Coenzyme A + Heptanoate => AMP + Heptanoyl-COA + Diphosphate | cytosol | 6.2.1.3 | PP_4549 or PP_4550 | -
fatty acid CoA ligase nonanoic acid transport via vectoral Co A coupling | ATP [cytosol] + Coenzyme A [cytosol] + H+ [compartment p] + Nonanoate [compartment p] => AMP [cytosol] + H+ [cytosol] + Nonanoyl CoA [cytosol] + Diphosphate [cytosol] | several | 6.2.1.3 | PP_2213 or PP_4549 or PP_4550 | -
acyl CoA dehydrogenase nonanoyl CoA | Flavin adenine dinucleotide oxidized + Nonanoyl CoA <=> Flavin adenine dinucleotide reduced + Nona 2 enoyl CoA | cytosol | 1.3.99.2 | PP_1893 | -
3 hydroxyacyl CoA dehydratase 3 hydroxynonanoyl CoA | H2O + Nona 2 enoyl CoA <=> 3 Hydroxynonanoyl CoA | cytosol | 4.2.1.17 | PP_2217 or PP_2136 | -
3 hydroxyacyl CoA dehydrogenase 3 oxononaryl CoA | 3 Hydroxynonanoyl CoA + Nicotinamide adenine dinucleotide => 3 Oxononanoyl CoA + H+ + Nicotinamide adenine dinucleotide - reduced | cytosol | 1.1.1.35 | PP_2136 or PP_2214 | -
acetyl CoA C acyltransferase 3 oxononaryl CoA | 3 Oxononanoyl CoA + Coenzyme A => Acetyl-CoA + Heptanoyl-COA | cytosol | 2.3.1.16 | PP_2137 | -
fatty acid CoA thioesterase nonanoate | H2O + Nonanoyl CoA => Coenzyme A + H+ + Nonanoate | cytosol | - | PP_4762 | -
fatty acid CoA ligase nonanoic acid | ATP + Coenzyme A + Nonanoate => AMP + Nonanoyl CoA + Diphosphate | cytosol | 6.2.1.3 | PP_4549 or PP_4550 | -
fatty acid CoA ligase Phenyl decanoate transport via vectoral Co A coupling | ATP [cytosol] + Coenzyme A [cytosol] + H+ [compartment p] + 10 Phenyldecanoic acid [compartment p] => AMP [cytosol] + H+ [cytosol] + Phenyl Decanoyl CoA Phe C100CoA [cytosol] + Diphosphate [cytosol] | several | 6.2.1.3 | PP_4549 or PP_4550 or PP_2213 | -
acyl CoA dehydrogenase Phenyldecanoyl CoA | Flavin adenine dinucleotide oxidized + Phenyl Decanoyl CoA Phe C100CoA <=> Flavin adenine dinucleotide reduced + Phenyl deca 2 enoyl CoA | cytosol | 1.3.99.2 | PP_1893 or PP_0368 | -
3 hydroxyacyl CoA dehydratase 3 hydroxyphenyldecanoyl CoA | H2O + Phenyl deca 2 enoyl CoA <=> 3 Hydroxyphenyldecanoyl CoA | cytosol | 4.2.1.17 | PP_2136 or PP_2217 | -
3 hydroxyacyl CoA dehydrogenase 3 oxophenydecanoyl CoA | 3 Hydroxyphenyldecanoyl CoA + Nicotinamide adenine dinucleotide => 3 Oxophenyldecanoyl CoA + H+ + Nicotinamide adenine dinucleotide - reduced | cytosol | 1.1.1.35 | PP_2136 | -
acetyl CoA C acyltransferase 3 oxophenyldecanoyl CoA | 3 Oxophenyldecanoyl CoA + Coenzyme A => Acetyl-CoA + Phenyl Octanoyl CoA Phe C80CoA | cytosol | 2.3.1.16 | PP_2137 | -
acyl CoA dehydrogenase Phenyloctanoyl CoA | Flavin adenine dinucleotide oxidized + Phenyl Octanoyl CoA Phe C80CoA <=> Flavin adenine dinucleotide reduced + Phenyl octa 2 enoyl CoA | cytosol | 1.3.99.2 | PP_1893 or PP_0368 | -
3 hydroxyacyl CoA dehydratase 3 hydroxyphenyloctanoyl CoA | H2O + Phenyl octa 2 enoyl CoA <=> 3 Hydroxyphenyloctanoyl CoA | cytosol | 4.2.1.17 | PP_2217 or PP_2136 | -
3 hydroxyacyl CoA dehydrogenase 3 oxophenyoctanoyl CoA | 3 Hydroxyphenyloctanoyl CoA + Nicotinamide adenine dinucleotide => 3 Oxophenyloctanoyl CoA + H+ + Nicotinamide adenine dinucleotide - reduced | cytosol | 1.1.1.35 | PP_2136 | -
acetyl CoA C acyltransferase 3 oxophenyloctanoyl CoA | 3 Oxophenyloctanoyl CoA + Coenzyme A => Acetyl-CoA + Phenyl Hexanoyl CoA Phe C160CoA | cytosol | 2.3.1.16 | PP_2137 | -
acyl CoA dehydrogenase Phenylhexanoyl CoA | Flavin adenine dinucleotide oxidized + Phenyl Hexanoyl CoA Phe C160CoA <=> Flavin adenine dinucleotide reduced + Phenyl hexa 2 enoyl CoA | cytosol | 1.3.99.2 | PP_1893 or PP_0368 | -
3 hydroxyacyl CoA dehydratase 3 hydroxyphenylhexanoyl CoA | H2O + Phenyl hexa 2 enoyl CoA <=> 3 Hydroxyphenylhexanoyl CoA | cytosol | 4.2.1.17 | PP_2217 or PP_2136 | -
3 hydroxyacyl CoA dehydrogenase 3 oxophenyhexanoyl CoA | 3 Hydroxyphenylhexanoyl CoA + Nicotinamide adenine dinucleotide => 3 Oxophenylhexanoyl CoA + H+ + Nicotinamide adenine dinucleotide - reduced | cytosol | 1.1.1.35 | PP_2136 | -
acetyl CoA C acyltransferase 3 oxophenylhexanoyl CoA | 3 Oxophenylhexanoyl CoA + Coenzyme A => Acetyl-CoA + 4 Phenyl butyryl CoA Phe C4CoA | cytosol | 2.3.1.16 | PP_2137 | -
acyl CoA dehydrogenase Phenylbutyryl CoA | Flavin adenine dinucleotide oxidized + 4 Phenyl butyryl CoA Phe C4CoA <=> Flavin adenine dinucleotide reduced + 4 Phenyl but 2 enoyl CoA | cytosol | 1.3.99.2 | PP_1893 or PP_0368 | -
3 hydroxyacyl CoA dehydratase 3 hydroxyphenylbutyryl CoA | H2O + 4 Phenyl but 2 enoyl CoA <=> 3 Hydroxyphenylbutanoyl CoA | cytosol | 4.2.1.17 | PP_2217 or PP_2136 | -
3 hydroxyacyl CoA dehydrogenase 3 oxophenybutyryl CoA | 3 Hydroxyphenylbutanoyl CoA + Nicotinamide adenine dinucleotide => 3 Oxophenylbutanoyl CoA + H+ + Nicotinamide adenine dinucleotide - reduced | cytosol | 1.1.1.35 | PP_2136 | -
acetyl CoA C acyltransferase 3 oxophenylbutyryl CoA | 3 Oxophenylbutanoyl CoA + Coenzyme A => Acetyl-CoA + Phenylacetyl-CoA | cytosol | 2.3.1.16 | PP_2137 | -
fatty acid CoA ligase Phenyl pentanoate transport via vectoral Co A coupling | ATP [cytosol] + Coenzyme A [cytosol] + H+ [compartment p] + 5 phenylvaleric acid [compartment p] => AMP [cytosol] + H+ [cytosol] + Diphosphate [cytosol] + Phenyl Pentanoyl CoA Phe C50CoA [cytosol] | several | 6.2.1.3 | PP_4549 or PP_4550 or PP_2213 | -
acyl CoA dehydrogenase Phenylpentanoyl CoA | Flavin adenine dinucleotide oxidized + Phenyl Pentanoyl CoA Phe C50CoA <=> Flavin adenine dinucleotide reduced + Phenyl pent 2 enoyl CoA | cytosol | 1.3.99.2 | PP_1893 or PP_0368 | -
3 hydroxyacyl CoA dehydratase 3 hydroxyphenylpentanoyl CoA | H2O + Phenyl pent 2 enoyl CoA <=> 3 Hydroxyphenylpentanoyl CoA | cytosol | 4.2.1.17 | PP_2136 or PP_2217 | -
3 hydroxyacyl CoA dehydrogenase 3 oxophenypentanoyl CoA | 3 Hydroxyphenylpentanoyl CoA + Nicotinamide adenine dinucleotide => 3 Oxophenylpentanoyl CoA + H+ + Nicotinamide adenine dinucleotide - reduced | cytosol | 1.1.1.35 | PP_2136 | -
acetyl CoA C acyltransferase 3 oxophenylpentaoyl CoA | 3 Oxophenylpentanoyl CoA + Coenzyme A => Acetyl-CoA + 3 Phenyl propionyl CoA Phe C30 CoA | cytosol | 2.3.1.16 | PP_2137 | -
acyl CoA dehydrogenase Phenylpropionyl CoA | Flavin adenine dinucleotide oxidized + 3 Phenyl propionyl CoA Phe C30 CoA <=> Cinnamoyl CoA + Flavin adenine dinucleotide reduced | cytosol | 1.3.99.2 | PP_1893 or PP_0368 | -
Cinnamoyl CoA Hydrolase | Cinnamoyl CoA + H2O => Trans-Cinnamate + Coenzyme A + H+ | cytosol | - | - | -
fatty acid CoA ligase Phenyl hexanoate transport via vectoral Co A coupling | ATP [cytosol] + Coenzyme A [cytosol] + H+ [compartment p] + 6 Phenylhexanoic acid [compartment p] => AMP [cytosol] + H+ [cytosol] + Phenyl Hexanoyl CoA Phe C160CoA [cytosol] + Diphosphate [cytosol] | several | 6.2.1.3 | PP_4549 or PP_4550 or PP_2213 | -
fatty acid CoA ligase Phenyl heptanoate transport via vectoral Co A coupling | ATP [cytosol] + Coenzyme A [cytosol] + H+ [compartment p] + 7 Phenylheptanoic acid [compartment p] => AMP [cytosol] + H+ [cytosol] + Phenyl Heptanoyl CoA Phe C70CoA [cytosol] + Diphosphate [cytosol] | several | 6.2.1.3 | PP_4549 or PP_4550 or PP_2213 | -
acyl CoA dehydrogenase Phenylheptanoyl CoA | Flavin adenine dinucleotide oxidized + Phenyl Heptanoyl CoA Phe C70CoA <=> Flavin adenine dinucleotide reduced + Phenyl hepta 2 enoyl CoA | cytosol | 1.3.99.2 | PP_1893 or PP_0368 | -
3 hydroxyacyl CoA dehydratase 3 hydroxyphenylheptanoyl CoA | H2O + Phenyl hepta 2 enoyl CoA <=> 3 Hydroxyphenylheptanoyl CoA | cytosol | 4.2.1.17 | PP_2136 or PP_2217 | -
3 hydroxyacyl CoA dehydrogenase 3 oxophenyheptanoyl CoA | 3 Hydroxyphenylheptanoyl CoA + Nicotinamide adenine dinucleotide => 3 Oxophenylheptanoyl CoA + H+ + Nicotinamide adenine dinucleotide - reduced | cytosol | 1.1.1.35 | PP_2136 | -
acetyl CoA C acyltransferase 3 oxophenylheptanoyl CoA | 3 Oxophenylheptanoyl CoA + Coenzyme A => Acetyl-CoA + Phenyl Pentanoyl CoA Phe C50CoA | cytosol | 2.3.1.16 | PP_2137 | -
fatty acid CoA ligase Phenyl octanoate transport via vectoral Co A coupling | ATP [cytosol] + Coenzyme A [cytosol] + H+ [compartment p] + 8 Phenyloctanoic acid [compartment p] => AMP [cytosol] + H+ [cytosol] + Phenyl Octanoyl CoA Phe C80CoA [cytosol] + Diphosphate [cytosol] | several | 6.2.1.3 | PP_4549 or PP_4550 or PP_2213 | -
fatty acid CoA ligase Phenyl nonanoate transport via vectoral Co A coupling | ATP [cytosol] + Coenzyme A [cytosol] + H+ [compartment p] + 9 Phenylnonanoic acid [compartment p] => AMP [cytosol] + H+ [cytosol] + Phenyl nonanoyl CoA Phe C90CoA [cytosol] + Diphosphate [cytosol] | several | 6.2.1.3 | PP_4549 or PP_4550 or PP_2213 | -
acyl CoA dehydrogenase Phenylnonanoyl CoA | Flavin adenine dinucleotide oxidized + Phenyl nonanoyl CoA Phe C90CoA <=> Flavin adenine dinucleotide reduced + Phenyl nona 2 enoyl CoA | cytosol | 1.3.99.2 | PP_1893 or PP_0368 | -
3 hydroxyacyl CoA dehydratase 3 hydroxyphenylnonanoyl CoA | H2O + Phenyl nona 2 enoyl CoA <=> 3 Hydroxyphenylnonanoyl CoA | cytosol | 4.2.1.17 | PP_2217 or PP_2136 | -
3 hydroxyacyl CoA dehydrogenase 3 oxophenynonanoyl CoA | 3 Hydroxyphenylnonanoyl CoA + Nicotinamide adenine dinucleotide => 3 Oxophenylnonanoyl CoA + H+ + Nicotinamide adenine dinucleotide - reduced | cytosol | 1.1.1.35 | PP_2136 | -
acetyl CoA C acyltransferase 3 oxophenylnonanoyl CoA | 3 Oxophenylnonanoyl CoA + Coenzyme A => Acetyl-CoA + Phenyl Heptanoyl CoA Phe C70CoA | cytosol | 2.3.1.16 | PP_2137 | -
fatty acid CoA ligase 6 acetylthiohexanoate transport via vectoral Co A coupling | 6 acetylthiohexanoic acid [compartment p] + ATP [cytosol] + Coenzyme A [cytosol] + H+ [compartment p] => 6 Acetylthiohexanoyl CoA [cytosol] + AMP [cytosol] + H+ [cytosol] + Diphosphate [cytosol] | several | 6.2.1.3 | PP_4549 or PP_4550 or PP_2213 | -
acyl CoA dehydrogenase 6 acetylthiohexanoyl CoA | 6 Acetylthiohexanoyl CoA + Flavin adenine dinucleotide oxidized <=> 6 acetylthiohex 2 enoyl CoA + Flavin adenine dinucleotide reduced | cytosol | 1.3.99.2 | PP_1893 | -
3 hydroxyacyl CoA dehydratase 3 hydroxy 6 acetylthiohexanoyl CoA | 6 acetylthiohex 2 enoyl CoA + H2O <=> 3 Hydroxy 6 acetylthiohexanoyl CoA | cytosol | 4.2.1.17 | PP_2217 or PP_2136 | -
3 hydroxyacyl CoA dehydrogenase 3 oxo 6acetylthiohexanoyl CoA | 3 Hydroxy 6 acetylthiohexanoyl CoA + Nicotinamide adenine dinucleotide => 3 Oxo 6 acetylthiohexanoyl CoA + H+ + Nicotinamide adenine dinucleotide - reduced | cytosol | 1.1.1.35 | PP_2136 or PP_2214 | -
acetyl CoA C acyltransferase 3 oxo 6 acetylthiohexanoyl CoA | 3 Oxo 6 acetylthiohexanoyl CoA + Coenzyme A => 4 Acetylthiobutanoyl CoA + Acetyl-CoA | cytosol | 2.3.1.16 | PP_2137 | -
acyl CoA dehydrogenase 4 acetylthiobutanoyl CoA | 4 Acetylthiobutanoyl CoA + Flavin adenine dinucleotide oxidized <=> 4 acetylthiobut 2 enoyl CoA + Flavin adenine dinucleotide reduced | cytosol | 1.3.99.2 | PP_1893 | -
3 hydroxyacyl CoA dehydratase 3 hydroxy 4 acetylthiobutanoyl CoA | 4 acetylthiobut 2 enoyl CoA + H2O <=> 3 Hydroxy 4 acetylthiobutanyl CoA | cytosol | 4.2.1.17 | PP_2136 or PP_2217 | -
3 hydroxyacyl CoA dehydrogenase 3 oxo 11Z octadecenyl CoA | 3 hydroxy 11Z octadecenyl CoA + Nicotinamide adenine dinucleotide => 3 oxo 11Z octadecenyl CoA + H+ + Nicotinamide adenine dinucleotide - reduced | cytosol | 1.1.1.35 | PP_2214 or PP_2136 | -
acetyl CoA C acyltransferase cis hexadec 9 enoyl CoA | 3 oxo 11Z octadecenyl CoA + Coenzyme A => Acetyl-CoA + Hexadecenoyl-CoA (n-C16:1CoA) | cytosol | 2.3.1.16 | PP_2137 | -
3 hydroxyacyl CoA dehydrogenase 3 oxo 9Z hexadecenyl CoA | S 3 hydroxy 9Z hexadecenyl CoA + Nicotinamide adenine dinucleotide => 3 oxo 9Z hexadecenyl CoA + H+ + Nicotinamide adenine dinucleotide - reduced | cytosol | 1.1.1.35 | PP_2214 or PP_2136 | -
acetyl CoA C acyltransferase cis tetradec 7 enoyl CoA | 3 oxo 9Z hexadecenyl CoA + Coenzyme A => Acetyl-CoA + Tetradecenoyl-CoA (n-C14:1CoA) | cytosol | 2.3.1.16 | PP_2137 | -
3 hydroxyacyl CoA dehydrogenase 3 oxo 7Z tetradecenyl CoA | S 3 hydroxy 7Z tetradecenyl CoA + Nicotinamide adenine dinucleotide => 3 oxo 7Z tetradecenyl CoA + H+ + Nicotinamide adenine dinucleotide - reduced | cytosol | 1.1.1.35 | PP_2214 or PP_2136 | -
acetyl CoA C acyltransferase cis dodedec 5 enoyl CoA C121d5 | 3 oxo 7Z tetradecenyl CoA + Coenzyme A => Acetyl-CoA + Cis dodedec 5 enoyl CoA | cytosol | 2.3.1.16 | PP_2137 | -
3 hydroxyacyl CoA dehydrogenase 3 oxo 5Z dodedecenyl CoA | S 3 hydroxy 5Z dodedecenyl CoA + Nicotinamide adenine dinucleotide => 3 oxo 5Z dodedecenyl CoA + H+ + Nicotinamide adenine dinucleotide - reduced | cytosol | 1.1.1.35 | PP_2214 or PP_2136 | -
acetyl CoA C acyltransferase cis dec 3 enoyl CoA C101d3 | 3 oxo 5Z dodedecenyl CoA + Coenzyme A => Acetyl-CoA + 1-decanoyl-CoA | cytosol | 2.3.1.16 | PP_2137 | -
decenyl coa cis trans isomerization cis dec 3 enoyl CoA | 1-decanoyl-CoA => Trans-Dec-2-enoyl-CoA | cytosol | 5.3.3.8 | PP_2136 | -
3 hydroxyacyl CoA dehydrogenase 3 oxo 9Z octadecenyl CoA | S 3 hydroxy 9Z octadecenyl CoA + Nicotinamide adenine dinucleotide => 3 oxo 9Z octadecenyl CoA + H+ + Nicotinamide adenine dinucleotide - reduced | cytosol | 1.1.1.35 | PP_2214 or PP_2136 | -
acetyl CoA C acyltransferase cis hexadec 7 enoyl CoA | 3 oxo 9Z octadecenyl CoA + Coenzyme A => Acetyl-CoA + Cis hexadec 7 enoyl CoA | cytosol | 2.3.1.16 | PP_2137 | -
3 hydroxyacyl CoA dehydrogenase 3 oxo 7Z hexadecenyl CoA | S 3 hydroxy 7Z hexadecenyl CoA + Nicotinamide adenine dinucleotide => 3 oxo 7Z hexadecenyl CoA + H+ + Nicotinamide adenine dinucleotide - reduced | cytosol | 1.1.1.35 | PP_2214 or PP_2136 | -
acetyl CoA C acyltransferase cis tetradec 5 enoyl CoA | 3 oxo 7Z hexadecenyl CoA + Coenzyme A => Acetyl-CoA + Cis tetradec 5 enoyl CoATetradecenoyl CoA n C141d5CoA | cytosol | 2.3.1.16 | PP_2137 | -
3 hydroxyacyl CoA dehydrogenase 3 oxo 5Z tetradecenyl CoA | 3-hydroxy-(5Z)-dodecenoyl-CoA + Nicotinamide adenine dinucleotide => 3 oxo 5Z tetradecenyl CoA + H+ + Nicotinamide adenine dinucleotide - reduced | cytosol | 1.1.1.35 | PP_2214 or PP_2136 | -
acetyl CoA C acyltransferase cis dodedec 3 enoyl CoA C121d3 | 3 oxo 5Z tetradecenyl CoA + Coenzyme A => Acetyl-CoA + Cis dodedec 3 enoyl CoAdodedecenoyl CoA n C121d3CoA | cytosol | 2.3.1.16 | PP_2137 | -
dodecenyl coa cis trans isomerization cis dodec 3 enoyl CoA | Cis dodedec 3 enoyl CoAdodedecenoyl CoA n C121d3CoA => Trans-Dodec-2-enoyl-CoA | cytosol | 5.3.3.8 | PP_2136 | -
3 hydroxyacyl CoA dehydrogenase 3 oxo 6Z octadecenyl CoA | S 3 hydroxy 6Z octadecenyl CoA + Nicotinamide adenine dinucleotide => 3 oxo 6Z octadecenyl CoA + H+ + Nicotinamide adenine dinucleotide - reduced | cytosol | 1.1.1.35 | PP_2214 or PP_2136 | -
acetyl CoA C acyltransferase cis hexadec 4 enoyl CoA | 3 oxo 6Z octadecenyl CoA + Coenzyme A => Acetyl-CoA + Cis hexadec 4 enoyl CoA | cytosol | 2.3.1.16 | PP_2137 | -
3 hydroxyacyl CoA dehydrogenase 3 oxo 4Z hexadecenyl CoA | S 3 hydroxy 4Z hexadecenyl CoA + Nicotinamide adenine dinucleotide => 3 oxo 4Z hexadecenyl CoA + H+ + Nicotinamide adenine dinucleotide - reduced | cytosol | 1.1.1.35 | PP_2214 or PP_2136 | -
acetyl CoA C acyltransferase cis tetradec 2 enoyl CoA | 3 oxo 4Z hexadecenyl CoA + Coenzyme A => Acetyl-CoA + Cis tetradec 2 enoyl CoATetradecenoyl CoA n C141 2Z CoA | cytosol | 2.3.1.16 | PP_2137 | -
cis trans enoyl CoA isomerase cis tetradec 2 enoyl CoA | Cis tetradec 2 enoyl CoATetradecenoyl CoA n C141 2Z CoA <=> Trans-Tetradec-2-enoyl-CoA | cytosol | - | - | -
3 hydroxyacyl CoA dehydrogenase 3 oxo 9Z 12Z octadec dienyl CoA | S 3 hydroxy 9Z 12Z octadecedienyl CoA + Nicotinamide adenine dinucleotide => 3 oxo 9Z 12Z octadec dienyl CoA + H+ + Nicotinamide adenine dinucleotide - reduced | cytosol | 1.1.1.35 | PP_2214 or PP_2136 | -
acetyl CoA C acyltransferase cis cis hexadec 7 10 dienoyl CoA | 3 oxo 9Z 12Z octadec dienyl CoA + Coenzyme A => Acetyl-CoA + Cis cis hexadec 7 10 dienoyl CoA | cytosol | 2.3.1.16 | PP_2137 | -
3 hydroxyacyl CoA dehydrogenase 3 oxo 7Z 10Z hexadec dienyl CoA | 3-hydroxy-(7Z,10Z)-hexadecadienoyl-CoA + Nicotinamide adenine dinucleotide => 3-oxo-(7Z,10Z)-hexadecadienoyl-CoA + H+ + Nicotinamide adenine dinucleotide - reduced | cytosol | 1.1.1.35 | PP_2214 or PP_2136 | -
acetyl CoA C acyltransferase cis cis tetradec 5 8 dienoyl CoA | 3-oxo-(7Z,10Z)-hexadecadienoyl-CoA + Coenzyme A => Acetyl-CoA + Cis cis tetradec 5 8 dienoyl CoA | cytosol | 2.3.1.16 | PP_2137 | -
3 hydroxyacyl CoA dehydrogenase 3 oxo 5Z 8Z tetradec dienyl CoA | S 3 hydroxy 5Z 8Z tetradecedienyl CoA + Nicotinamide adenine dinucleotide => 3 oxo 5Z 8Z tetradec dienyl CoA + H+ + Nicotinamide adenine dinucleotide - reduced | cytosol | 1.1.1.35 | PP_2214 or PP_2136 | -
acetyl CoA C acyltransferase cis cis dodedec 3 6 dienoyl CoA | 3 oxo 5Z 8Z tetradec dienyl CoA + Coenzyme A => Acetyl-CoA + Cis cis dodedec 3 6 dienoyl CoA | cytosol | 2.3.1.16 | PP_2137 | -
cis trans isomerization cis trans isomerization 3Z 6Z dodec dienoyl CoA | Cis cis dodedec 3 6 dienoyl CoA => Trans cis dodedec 2 6 dienoyl CoA | cytosol | 5.3.3.8 | PP_2136 | -
3 hydroxyacyl CoA dehydrogenase 3 oxo 6Z dodedecenyl CoA | S 3 hydroxy 6Z dodedecenyl CoA + Nicotinamide adenine dinucleotide => 3 oxo 6Z dodedecenyl CoA + H+ + Nicotinamide adenine dinucleotide - reduced | cytosol | 1.1.1.35 | PP_2214 or PP_2136 | -
acetyl CoA C acyltransferase 4 cis decenoyl CoA | 3 oxo 6Z dodedecenyl CoA + Coenzyme A => Acetyl-CoA + 4 cis decenoyl CoA | cytosol | 2.3.1.16 | PP_2137 | -
3 hydroxyacyl CoA dehydrogenase 3 oxo 4Z decenyl CoA | 3 Hydroxy 4Z decenoyl CoA + Nicotinamide adenine dinucleotide => 3 oxo 4Z decenoyl CoA + H+ + Nicotinamide adenine dinucleotide - reduced | cytosol | 1.1.1.35 | PP_2214 or PP_2136 | -
triacylglycerol lipase extracellular hexadecanoate | H2O + Triacylglycerol hexadecanoate => 1,2-Diacyl-sn-glycerol (dihexadecanoyl, n-C16:0) + H+ + Hexadecanoate (n-C16:0) | extracellular space | 3.1.1.23 | PP_4854 | -
Diacyl sn glycerol lipase extracellular hexadecanoate | 1,2-Diacyl-sn-glycerol (dihexadecanoyl, n-C16:0) + H2O => 1 Acyl sn glycerol hexadecanoate + H+ + Hexadecanoate (n-C16:0) | extracellular space | 3.1.1.3 | PP_4854 | -
acylglycerol lipase extracellular hexadecanoate | 1 Acyl sn glycerol hexadecanoate + H2O => Glycerol + H+ + Hexadecanoate (n-C16:0) | extracellular space | 3.1.1.23 | PP_4854 | -
triacylglycerol lipase extracellular octadecanoate | H2O + Triacylglycerol octadecanoate => 1,2-Diacyl-sn-glycerol (dioctadecanoyl, n-C18:0) + H+ + Octadecanoate (n-C18:0) | extracellular space | 3.1.1.23 | PP_4854 | -
Diacyl sn glycerol lipase extracellular octadecanoate | 1,2-Diacyl-sn-glycerol (dioctadecanoyl, n-C18:0) + H2O => 1 Acyl sn glycerol octadecanoate + H+ + Octadecanoate (n-C18:0) | extracellular space | 3.1.1.3 | PP_4854 | -
acylglycerol lipase extracellular octadecanoate | 1 Acyl sn glycerol octadecanoate + H2O => Glycerol + H+ + Octadecanoate (n-C18:0) | extracellular space | 3.1.1.23 | PP_4854 | -
triacylglycerol lipase extracellular nC181d9 | H2O + Triacylglycerol nC181d9 => 1 2 Diacyl sn glycerol nC181d9 + H+ + Octadecenoate (n-C18:1) | extracellular space | 3.1.1.23 | PP_4854 | -
Diacyl sn glycerol lipase extracellular nC181d9 | 1 2 Diacyl sn glycerol nC181d9 + H2O => 1 Acyl sn glycerol nC181d9 + H+ + Octadecenoate (n-C18:1) | extracellular space | 3.1.1.3 | PP_4854 | -
acylglycerol lipase extracellular nC181d9 | 1 Acyl sn glycerol nC181d9 + H2O => Glycerol + H+ + Octadecenoate (n-C18:1) | extracellular space | 3.1.1.23 | PP_4854 | -
triacylglycerol lipase extracellular nC181d9d12 | H2O + Triacylglycerol nC182d9d12 => 1 2 Diacyl sn glycerol nC182d9d12 + H+ + Linoleic acid (all cis C18:2) n-6 | extracellular space | 3.1.1.23 | PP_4854 | -
Diacyl sn glycerol lipase extracellular nC181d9d12 | 1 2 Diacyl sn glycerol nC182d9d12 + H2O => 1 Acyl sn glycerol nC182d9d12 + H+ + Linoleic acid (all cis C18:2) n-6 | extracellular space | 3.1.1.3 | PP_4854 | -
acylglycerol lipase extracellular nC181d9d12 | 1 Acyl sn glycerol nC182d9d12 + H2O => Glycerol + H+ + Linoleic acid (all cis C18:2) n-6 | extracellular space | 3.1.1.23 | PP_4854 | -
3R_3_Hydroxypentanoyl_CoA reductase | 3-Hydroxypentoyl-CoA + Nicotinamide adenine dinucleotide phosphate => 3 Oxopentanoyl CoA + H+ + Nicotinamide adenine dinucleotide phosphate - reduced | cytosol | - | PP_2136 | -
3_Oxopentanoyl_CoA thiolase | 3 Oxopentanoyl CoA + Coenzyme A => Acetyl-CoA + Propanoyl-CoA | cytosol | - | PP_2137 | -

Subsystem: Fatty Acid Metabolism